bin_155 (David-Lee86/min-com-choc): docosahexaenoate biosynthesis III (6-desaturase, mammals)
Organism: an organism or community that the file does not name
14 reactions and 10 genes.

- malonyl-CoA + (5Z,8Z,11Z,14Z,17Z)-icosapentaenoyl-CoA + H+ → (5Z,8Z,11Z,14Z,17Z)-3-oxodocosapentaenoyl-CoA + CoA + CO2 in the cytosol. RXN-13442, no gene assigned.
- (5Z,8Z,11Z,14Z,17Z)-3-oxodocosapentaenoyl-CoA + NAD(P)H + H+ → (3R,5Z,8Z,11Z,14Z,17Z)-3-hydroxydocosapentaenoyl-CoA + NAD(P)+ in the cytosol. RXN-13443, no gene assigned.
- (3R,5Z,8Z,11Z,14Z,17Z)-3-hydroxydocosapentaenoyl-CoA → (2E,7Z,10Z,13Z,16Z,19Z)-docosahexaenoyl-CoA + H2O in the cytosol. RXN-13444, no gene assigned.
- (2E,7Z,10Z,13Z,16Z,19Z)-docosahexaenoyl-CoA + a reduced two electron carrier → (7Z,10Z,13Z,16Z,19Z)-docosapentaenoyl-CoA + an oxidized electron carrier in the cytosol. RXN-13445, no gene assigned.
- malonyl-CoA + (7Z,10Z,13Z,16Z,19Z)-docosapentaenoyl-CoA + H+ → (9Z,12Z,15Z,18Z,21Z)-3-oxotetracosapentaenoyl-CoA + CoA + CO2 in the cytosol. RXN-16082, no gene assigned.
- (9Z,12Z,15Z,18Z,21Z)-3-oxotetracosapentaenoyl-CoA + NADPH + H+ → (3R,9Z,12Z,15Z,18Z,21Z)-3-hydroxytetracosapentaenoyl-CoA + NADP+ in the cytosol. RXN-16129, no gene assigned.
- (3R,9Z,12Z,15Z,18Z,21Z)-3-hydroxytetracosapentaenoyl-CoA → (2E,9Z,12Z,15Z,18Z,21Z)-tetracosahexaenoyl-CoA + H2O in the cytosol. RXN-16130, no gene assigned.
- (2E,9Z,12Z,15Z,18Z,21Z)-tetracosahexaenoyl-CoA + NADPH + H+ → (9Z,12Z,15Z,18Z,21Z)-tetracosapentaenoyl-CoA + NADP+ in the cytosol. RXN-16131, no gene assigned.
- (9Z,12Z,15Z,18Z,21Z)-tetracosapentaenoyl-CoA + dioxygen + 2 a ferrocytochrome b5 + 2 H+ → (6Z,9Z,12Z,15Z,18Z,21Z)-tetracosahexaenoyl-CoA + 2 H2O + 2 a ferricytochrome b5 in the cytosol. RXN-16132, no gene assigned.
- (6Z,9Z,12Z,15Z,18Z,21Z)-tetracosahexaenoyl-CoA + dioxygen → (2E,6Z,9Z,12Z,15Z,18Z,21Z)-tetracosaheptaenoyl-CoA + hydrogen peroxide in the cytosol. RXN-16134, encoded by (bin_155_contig23_9132_9344_+) or (bin_155_contig23_9478_9672_+) or (bin_155_contig23_10564_10908_+) or (bin_155_contig23_9876_10493_+).
- (2E,6Z,9Z,12Z,15Z,18Z,21Z)-tetracosaheptaenoyl-CoA + H2O → (3S,6Z,9Z,12Z,15Z,18Z,21Z)-3-hydroxytetracosahexaenoyl-CoA in the cytosol. enoyl-CoA hydratase, encoded by (bin_155_contig294_1281_1565_+) or (bin_155_contig294_3280_3663_+) or (bin_155_contig294_1646_2071_+) or (bin_155_contig294_2766_2999_+).
- (3S,6Z,9Z,12Z,15Z,18Z,21Z)-3-hydroxytetracosahexaenoyl-CoA + NAD+ → (6Z,9Z,12Z,15Z,18Z,21Z)-3-oxotetracosahexaenoyl-CoA + NADH + H+ in the cytosol. RXN-16136, no gene assigned.
- (6Z,9Z,12Z,15Z,18Z,21Z)-3-oxotetracosahexaenoyl-CoA + CoA → (4Z,7Z,10Z,13Z,16Z,19Z)-docosahexaenoyl-CoA + acetyl-CoA in the cytosol. rxn07727, encoded by (bin_155_contig830_982_1632_+) or (bin_155_contig830_1851_2057_+).
- (4Z,7Z,10Z,13Z,16Z,19Z)-docosahexaenoyl-CoA + a glycerolipid ⇌ a [glycerolipid]-(4Z,7Z,10Z,13Z,16Z,19Z)-docosahexaenoate + CoA in the cytosol. RXN-16103, no gene assigned.

Genes: bin_155_contig23_9132_9344_+, bin_155_contig23_9478_9672_+, bin_155_contig23_10564_10908_+, bin_155_contig23_9876_10493_+, bin_155_contig294_1281_1565_+, bin_155_contig294_3280_3663_+, bin_155_contig294_1646_2071_+, bin_155_contig294_2766_2999_+, bin_155_contig830_982_1632_+, bin_155_contig830_1851_2057_+